Cardiolipin Biosynthesis CL(18:1(9Z)/22:5(4Z,7Z,10Z,13Z,16Z)/16:1(9Z)/14:0) (SMP0293378, PW299004)

Organism: Mus musculus
Category: Metabolite Pathway / Metabolic
Propagated by homology from PW217632

Summary
Cardiolipin (CL) is an important component of the inner mitochondrial membrane where it constitutes about 20% of the total lipid composition. It is essential for the optimal function of numerous enzymes that are involved in mitochondrial energy metabolism (Wikipedia). Cardiolipin biosynthesis occurs mainly in the mitochondria, but there also exists an alternative synthesis route for CDP-diacylglycerol that takes place in the endoplasmic reticulum. This second route may supplement this pathway. All membrane-localized enzymes are coloured dark green in the image. First, dihydroxyacetone phosphate (or glycerone phosphate) from glycolysis is used by the cytosolic enzyme glycerol-3-phosphate dehydrogenase [NAD(+)] to synthesize sn-glycerol 3-phosphate. Second, the mitochondrial outer membrane enzyme glycerol-3-phosphate acyltransferase esterifies an acyl-group to the sn-1 position of sn-glycerol 3-phosphate to form 1-acyl-sn-glycerol 3-phosphate (lysophosphatidic acid or LPA). Third, the enzyme 1-acyl-sn-glycerol-3-phosphate acyltransferase converts LPA into phosphatidic acid (PA or 1,2-diacyl-sn-glycerol 3-phosphate) by esterifying an acyl-group to the sn-2 position of the glycerol backbone. PA is then transferred to the inner mitochondrial membrane to continue cardiolipin synthesis. Fourth, magnesium-dependent phosphatidate cytidylyltransferase catalyzes the conversion of PA into CDP-diacylglycerol. Fifth, CDP-diacylglycerol--glycerol-3-phosphate 3-phosphatidyltransferase synthesizes phosphatidylglycerophosphate (PGP). Sixth, phosphatidylglycerophosphatase and protein-tyrosine phosphatase dephosphorylates PGP to form phosphatidylglycerol (PG). Last, cardiolipin synthase catalyzes the synthesis of cardiolipin by transferring a phosphatidyl group from a second CDP-diacylglycerol to PG. It requires a divalent metal cation cofactor.

Proteins
Glycerol-3-phosphate dehydrogenase [NAD(+)], cytoplasmic (Gpd1, P13707); Glycerol-3-phosphate dehydrogenase [NAD(+)], cytoplasmic (Gpd1, Q5DTS5); 1-Acyl-sn-glycerol-3-phosphate acyltransferase epsilon (Agpat5, Q9D1E8); 1-acyl-sn-glycerol-3-phosphate acyltransferase epsilon (Agpat5, Q8CGN6); Phosphatidate cytidylyltransferase 2 (Cds2, Q99L43); Phosphatidate cytidylyltransferase 2 (Cds2, Q6NSU1); CDP-diacylglycerol--glycerol-3-phosphate 3-phosphatidyltransferase, mitochondrial (Pgs1, Q8BHF7); CDP-diacylglycerol--glycerol-3-phosphate 3-phosphatidyltransferase, mitochondrial (Pgs1, Q8R4R7); Phosphatidylglycerophosphatase and protein-tyrosine phosphatase 1 (Ptpmt1, Q66GT5); Phosphatidylglycerophosphatase and protein-tyrosine phosphatase 1 (Ptpmt1, Q9D622); Glycerol-3-phosphate acyltransferase; Cardiolipin synthase

Genes in the diagram
Gpam, Crls1

Metabolites
CDP-DG(16:1(9Z)/14:0); CDP-DG(18:1(9Z)/22:5(4Z,7Z,10Z,13Z,16Z)); Coenzyme A; Cytidine monophosphate; Cytidine triphosphate; Dihydroxyacetone phosphate; Glycerol 3-phosphate; Hydrogen Ion; LysoPA(18:1(9Z)/0:0); NAD; NADH; Oleoyl-CoA; Osbondoyl-CoA; PA(18:1(9Z)/22:5(4Z,7Z,10Z,13Z,16Z)); PG(16:0/16:0); PGP(18:1(9Z)/22:5(4Z,7Z,10Z,13Z,16Z)); Phosphate; Pyrophosphate; Water

Reactions among these elements
1. Dihydroxyacetone phosphate + NADH => Glycerol 3-phosphate + NAD; catalysed by Glycerol-3-phosphate dehydrogenase [NAD(+)], cytoplasmic (Gpd1)
2. Oleoyl-CoA + Glycerol 3-phosphate => Coenzyme A + LysoPA(18:1(9Z)/0:0); catalysed by Glycerol-3-phosphate acyltransferase (Gpam), glycerol-3-phosphate acyltransferase
3. LysoPA(18:1(9Z)/0:0) + Osbondoyl-CoA => PA(18:1(9Z)/22:5(4Z,7Z,10Z,13Z,16Z)) + Coenzyme A; catalysed by 1-Acyl-sn-glycerol-3-phosphate acyltransferase epsilon (Agpat5)
4. Cytidine triphosphate + PA(18:1(9Z)/22:5(4Z,7Z,10Z,13Z,16Z)) => Pyrophosphate + CDP-DG(18:1(9Z)/22:5(4Z,7Z,10Z,13Z,16Z)); catalysed by Phosphatidate cytidylyltransferase 2 (Cds2)
5. CDP-DG(18:1(9Z)/22:5(4Z,7Z,10Z,13Z,16Z)) + Glycerol 3-phosphate => PGP(18:1(9Z)/22:5(4Z,7Z,10Z,13Z,16Z)) + Cytidine monophosphate; catalysed by CDP-diacylglycerol--glycerol-3-phosphate 3-phosphatidyltransferase, mitochondrial (Pgs1)

References
PMID 3027100, PMID 3755721, PMID 3015943, PMID 1721057, PMID 16682971, PMID 16141072